1-Acyl-sn-glycero-3-phosphoglycerol (N-C16:1) metabolism (SMP0680033)

Organism: Prevotella intermedia
Category: Metabolite Pathway / Metabolic
Propagated by homology from SMP0653504

Summary
The metabolism of 1-Acyl-sn-glycero-3-phosphoethanolamine compounds represents a tightly coordinated sequence of biosynthetic and degradative processes that connect lipid metabolism with central carbon pathways such as glycolysis. The pathway typically begins with the formation of glycerol 3-phosphate, generated through the NADPH-dependent reduction of dihydroxyacetone phosphate (DHAP) by glycerol-3-phosphate dehydrogenase, linking the lipid pathway to glycolytic intermediates. This glycerol 3-phosphate then serves as a foundational scaffold for phospholipid biosynthesis. In the first acylation step, glycerol-3-phosphate acyltransferase transfers an acyl group from a corresponding acyl-CoA (such as lauroyl-, myristoyl-, or palmitoyl-CoA) to the sn-1 position, producing a lysophosphatidic acid (LysoPA) species. A second acyl chain, typically unsaturated, is added at the sn-2 position by 1-acylglycerol-3-phosphate O-acyltransferase, forming a fully acylated phosphatidic acid (PA). This PA is then activated by CDP-diglyceride synthetase using cytidine triphosphate (CTP) to yield CDP-diacylglycerol (CDP-DG), a key intermediate in the biosynthesis of phospholipids. Through the action of phosphatidylserine synthase, L-serine is incorporated to form phosphatidylserine (PS), which is subsequently decarboxylated by phosphatidylserine decarboxylase to produce phosphatidylethanolamine (PE). This PE can then undergo N-acylation of its ethanolamine headgroup, catalyzed by phospholipase A1, which transfers an additional acyl group (often saturated) from an acyl-CoA to form 1-Acyl-sn-glycero-3-phosphoethanolamine (N-acyl-PE). At this point, the N-acyl-PE molecule may function as a membrane-associated signaling or structural lipid. However, it can also be routed back into central metabolism. Glycerophosphoryl diester phosphodiesterase hydrolyzes the compound to yield 1-acyl-sn-glycerol 3-phosphate, ethanolamine, and a proton. The liberated ethanolamine is further catabolized by ethanolamine ammonia-lyase, which converts it into acetaldehyde and ammonia. Acetaldehyde is then oxidized by acetaldehyde dehydrogenase in the presence of NAD⁺ and Coenzyme A to form acetyl-CoA, a core metabolic intermediate that feeds directly into the TCA cycle or glycolysis via the acetyl-CoA.